AGORA2 Lachnospiraceae bacterium 1 4 56FAA: Fructose and mannose metabolism
Organism: Lachnospiraceae bacterium 1 4 56FAA
8 reactions and 8 genes.
Reactions are grouped by the subsystem they have in other AGORA2 strains.

1. D-Fructose 1-Phosphate D-Glyceraldehyde-3-Phosphate-Lyase, EC 4.1.2.13
   D-Fructose 1-phosphate <-> Dihydroxyacetone phosphate + D-Glyceraldehyde  (cytoplasm)
   Genes: HMPREF0988_RS03200

2. L-fucose isomerase, EC 5.3.1.25
   L-fucose <-> L-fuculose  (cytoplasm)
   Genes: HMPREF0988_RS09640

3. L-fuculokinase, EC 2.7.1.51
   ATP + L-fuculose -> ADP + L-Fuculose 1-phosphate + H+  (cytoplasm)
   Genes: HMPREF0988_RS09645

4. Alpha-galactosidase (EC 3.2.1.22)
   H2O + mannotriose (beta-1,4) <-> D-Galactose + Melibiose  (cytoplasm)
   Genes: HMPREF0988_RS06445

5. L-rhamnose isomerase, EC 5.3.1.14
   L-Rhamnose <-> L-Rhamnulose  (cytoplasm)
   Genes: HMPREF0988_RS09855

6. rhamnulokinase, EC 2.7.1.5
   ATP + L-Rhamnulose -> ADP + H+ + L-Rhamnulose 1-phosphate  (cytoplasm)
   Genes: HMPREF0988_RS09860

7. D-Sorbitol Dehydrogenase (D-Fructose Producing), EC 1.1.1.14, 1.1.1.15
   NAD+ + D-glucitol -> D-Fructose + H+ + NADH  (cytoplasm)
   Genes: HMPREF0988_RS12940 or HMPREF0988_RS06080

8. Hexokinase (D-Fructose:ATP), EC 2.7.1.1, 2.7.1.4
   ATP + D-Fructose -> ADP + D-Fructose 6-phosphate + H+  (cytoplasm)